One subsystem of ecModel (SysBioChalmers/EnzymeConstrained_humanModels), a genome-scale metabolic model of Homo sapiens: 128 reactions and 112 genes.
The model file names no subsystems; reactions are grouped by the subsystem or pathway that their identifiers have in BiGG, VMH, KEGG or MetaCyc, so a group may be only a fragment of its pathway.

reaction | equation | compartment | EC | gene rule | PMID
HMR_6784 | 4-coumarate + ATP + CoA -> 4-coumaroyl-CoA + AMP + PPi | cytosol | 6.2.1.12 | GOT1 or GOT2 or TAT | -
HMR 6785 | 4-coumaroyl-CoA + CoA + H2O + NAD+ -> 4-hydroxybenzoyl-CoA + acetyl-CoA + H+ + NADH | cytosol | - | - | -
4-Hydroxybenzoyl Coenzyme A Hydrolase | 4-hydroxybenzoyl-CoA + H2O -> 4-hydroxybenzoate + CoA | cytosol | 3.1.2.23 | - | -
(No1) | O2 [cytosol] + phenylalanine [cytosol] + tetrahydrobiopterin [cytosol] + 4.22155e-05 prot_P00439 [extracellular] -> dihydrobiopterin [cytosol] + H2O [cytosol] + tyrosine [cytosol] | several | - | PAH | -
(No1) | O2 [cytosol] + tetrahydrobiopterin [cytosol] + tyrosine [cytosol] + 0.000478927 prot_P07101 [extracellular] -> dihydrobiopterin [cytosol] + H2O [cytosol] + L-dopa [cytosol] | several | - | TH | -
(reversible) | L-dopa + L-dopachrome -> 2-carboxy-2,3-dihydro-5,6-dihydroxyindole + L-dopaquinone | cytosol | - | DIO2 or DIO1 | -
HMR 6876 | 2-carboxy-2,3-dihydro-5,6-dihydroxyindole + L-dopaquinone -> L-dopa + L-dopachrome | cytosol | - | DIO2 or DIO1 | -
(arm) | L-dopa + SAM -> pmet_HMR_6730 | cytosol | - | COMT or LRRC51 | -
(No1) | L-dopa [cytosol] + 0.00396825 prot_P20711 [extracellular] -> CO2 [cytosol] + dopamine [cytosol] | several | - | DDC | -
(reversible) | acetaldehyde + dopamine -> H2O + salsolinol | cytosol | - | GOT1 or GOT2 or TAT | -
HMR_6734 | H2O + salsolinol -> acetaldehyde + dopamine | cytosol | - | COMT or LRRC51 | -
(reversible) | dopamine + pyruvate -> H2O + salsolinol-1-carboxylate | cytosol | - | - | -
HMR_6738 | H2O + salsolinol-1-carboxylate -> dopamine + pyruvate | cytosol | - | COMT or LRRC51 | -
(No1) | ascorbate [cytosol] + dopamine [cytosol] + O2 [cytosol] + 2.52525e-06 prot_P09172 [extracellular] -> dehydroascorbic acid [cytosol] + H2O [cytosol] + noradrenaline [cytosol] | several | - | DBH | -
(No1) | noradrenaline [cytosol] + SAM [cytosol] + 0.00587268 prot_P11086 [extracellular] -> adrenaline [cytosol] + SAH [cytosol] | several | - | PNMT | -
(arm) | adrenaline + H2O + O2 -> pmet_HMR_6745 | cytosol | - | MAOB or MAOA | -
(arm) | adrenaline + SAM -> pmet_HMR_6746 | cytosol | - | COMT or LRRC51 | -
(arm) | noradrenaline + SAM -> pmet_HMR_6750 | cytosol | - | COMT or LRRC51 | -
(arm) | H2O + noradrenaline + O2 -> pmet_HMR_6752 | cytosol | - | MAOB or MAOA | -
(arm) | dopamine + H2O + O2 -> pmet_HMR_6758 | cytosol | - | AOC1 or MAOB or AOC3 or AOC2 or MAOA | -
(arm) | dopamine + SAM -> pmet_HMR_6763 | cytosol | - | COMT or LRRC51 | -
(arm) | dopamine + H2O2 -> pmet_HMR_6808 | cytosol | - | PRDX6 or EPX or PXDN or LPO | -
(No1) | salsolinol-1-carboxylate [cytosol] + 0.000112007 prot_P20711 [extracellular] -> 1,2-dehydrosalsolinol [cytosol] + CO2 [cytosol] + 2 H+ [cytosol] | several | - | DDC | -
(arm) | salsolinol + SAM -> pmet_HMR_6736 | cytosol | - | COMT or LRRC51 | -
(No1) | L-dopachrome [cytosol] + 5.68053e-08 prot_P40126 [extracellular] -> 5,6-dihydroxyindole-2-carboxylate [cytosol] | several | - | DCT | -
(No1) | 5,6-dihydroxyindole-2-carboxylate [cytosol] + O2 [cytosol] + 9.61058e-06 prot_P17643 [extracellular] -> 5,6-indolequinone-2-carboxylate [cytosol] + H2O2 [cytosol] | several | - | TYRP1 | -
(reversible) (arm) | GSH + L-dopaquinone -> pmet_HMR_6883_REV | cytosol | - | MGST1 or GSTO2 or GSTP1 or MGST2 or GSTT2 or GSTZ1 or GSTT2B or GSTM1 or GSTM5 or GSTM3 or MGST3 or GSTO1 or HPGDS or GSTM4 or GSTA4 or GSTA3 or GSTA5 or GSTK1 or GSTM2 or GSTA1 or GSTA2 | -
(arm) | AKG + tyrosine -> pmet_HMR_6768 | cytosol | - | GOT1 or GOT2 or TAT | -
(No1) | H2O [cytosol] + O2 [cytosol] + tyrosine [cytosol] + 1.06838e-05 prot_Q96RQ9 [extracellular] -> 4-hydroxyphenylpyruvate [cytosol] + H2O2 [cytosol] + NH3 [cytosol] | several | - | IL4I1 | -
(No1) | 4-hydroxyphenylpyruvate [cytosol] + O2 [cytosol] + 0.000126263 prot_P32754 [extracellular] -> CO2 [cytosol] + homogentisate [cytosol] | several | - | HPD | -
(No1) | homogentisate [cytosol] + O2 [cytosol] + 4.32003e-06 prot_Q93099 [extracellular] -> 4-maleylacetoacetate [cytosol] | several | - | HGD | -
(No1) | 4-maleylacetoacetate [cytosol] + 5.98659e-07 prot_O43708 [extracellular] -> fumarylacetoacetate [cytosol] | several | - | GSTZ1 | -
(No1) | fumarylacetoacetate [cytosol] + H2O [cytosol] + 1.28885e-07 prot_P16930 [extracellular] -> acetoacetate [cytosol] + fumarate [cytosol] | several | - | FAH | -
(No1) | tyrosine [cytosol] + 0.000112007 prot_P20711 [extracellular] -> CO2 [cytosol] + tyramine [cytosol] | several | - | DDC | -
(arm) | SAM + tyramine -> pmet_HMR_6788 | cytosol | - | COMT or LRRC51 or INMT | -
(arm) | H2O + O2 + tyramine -> pmet_HMR_6789 | cytosol | - | AOC1 or MAOB or AOC3 or AOC2 or MAOA | -
(arm) | O2 + tryptophan -> pmet_HMR_4214 | cytosol | - | IDO1 or TDO2 or IDO2 | -
(No1) | H2O [cytosol] + L-formylkynurenine [cytosol] + 1.05219e-05 prot_Q63HM1 [extracellular] -> formate [cytosol] + kynurenine [cytosol] | several | - | AFMID | -
(No1) | H2O [cytosol] + kynurenine [cytosol] + 7.93651e-05 prot_Q16719 [extracellular] -> alanine [cytosol] + anthranilate [cytosol] | several | - | KYNU | -
(reversible) (No1) | H+ [cytosol] + kynurenine [cytosol] + NADPH [cytosol] + O2 [cytosol] + 0.000136836 prot_O15229 [extracellular] -> 3-hydroxy-L-kynurenine [cytosol] + H2O [cytosol] + NADP+ [cytosol] | several | - | KMO | -
(No1) | 3-hydroxy-L-kynurenine [cytosol] + H2O [cytosol] + NADP+ [cytosol] + 0.000136836 prot_O15229 [extracellular] -> H+ [cytosol] + kynurenine [cytosol] + NADPH [cytosol] + O2 [cytosol] | several | - | KMO | -
(reversible) (arm) | AKG + kynurenine -> pmet_HMR_4222_REV | cytosol | - | AADAT or KYAT3 or KYAT1 | -
(No1) | 3-hydroxy-L-kynurenine [cytosol] + H2O [cytosol] + 7.93651e-05 prot_Q16719 [extracellular] -> 3-hydroxyanthranilate [cytosol] + alanine [cytosol] | several | - | KYNU | -
(arm) | 3-hydroxy-L-kynurenine + AKG -> pmet_HMR_4244 | cytosol | - | AADAT or KYAT3 or KYAT1 | -
(arm) | 3-hydroxy-L-kynurenine + AKG -> pmet_HMR_4246 | cytosol | - | AADAT or KYAT3 or KYAT1 | -
(No1) | H2O [cytosol] + L-formylkynurenine [cytosol] + 7.93651e-05 prot_Q16719 [extracellular] -> alanine [cytosol] + formylanthranilate [cytosol] | several | - | KYNU | -
(No1) | formylanthranilate [cytosol] + H2O [cytosol] + 1.05219e-05 prot_Q63HM1 [extracellular] -> anthranilate [cytosol] + formate [cytosol] | several | - | AFMID | -
(arm) | 4-hydroxy-2-quinolinecarboxylic acid + glutamate + H2O -> pmet_HMR_4222 | cytosol | - | AADAT or KYAT3 or KYAT1 | -
(No1) | 2-amino-3-carboxymuconate semialdehyde [cytosol] + 0.000277778 prot_Q8TDX5 [extracellular] -> 2-aminomuconate semialdehyde [cytosol] + CO2 [cytosol] | several | - | ACMSD | -
(No1) | glutaryl-CoA [mitochondria] + ubiquinone [mitochondria] + 2.10438e-05 prot_Q92947 [extracellular] -> CO2 [mitochondria] + crotonyl-CoA [mitochondria] + ubiquinol [mitochondria] | several | - | GCDH | -
(No1) | FAD [mitochondria] + glutaryl-CoA [mitochondria] + 2.10438e-05 prot_Q92947 [extracellular] -> CO2 [mitochondria] + crotonyl-CoA [mitochondria] + FADH2 [mitochondria] | several | - | GCDH | -
(No1) | tryptophan [cytosol] + 0.000112007 prot_P20711 [extracellular] -> CO2 [cytosol] + tryptamine [cytosol] | several | - | DDC | -
(arm) | H2O + O2 + tryptamine -> pmet_HMR_6713 | cytosol | - | AOC1 or MAOB or MAOA | -
(arm) | H2O + indole-3-acetaldehyde + NAD+ -> pmet_HMR_6714 | cytosol | - | ALDH3A2 or ALDH2 or ALDH1B1 or ALDH9A1 or ALDH7A1 | -
(arm) | indoleacetate + SAM -> pmet_HMR_6715 | cytosol | - | COMT or LRRC51 | -
(arm) | 5-hydroxy-L-tryptophan + O2 -> pmet_HMR_6716 | cytosol | - | IDO1 or IDO2 | -
(No1) | 5-hydroxy-N-formylkynurenine [cytosol] + H2O [cytosol] + 1.05219e-05 prot_Q63HM1 [extracellular] -> 5-hydroxykynurenine [cytosol] + formate [cytosol] | several | - | AFMID | -
(No1) | 5-hydroxykynurenine [cytosol] + 0.000112007 prot_P20711 [extracellular] -> 5-hydroxykynurenamine [cytosol] + CO2 [cytosol] | several | - | DDC | -
(arm) | 5-hydroxykynurenamine + O2 -> pmet_HMR_6719 | cytosol | - | MAOB or MAOA | -
(arm) | AKG + phenylalanine -> pmet_HMR_6725 | cytosol | - | GOT1 or GOT2 or TAT | -
(No1) | O2 [cytosol] + phenylpyruvate [cytosol] + 0.000126263 prot_P32754 [extracellular] -> 2-hydroxyphenylacetate [cytosol] + CO2 [cytosol] | several | - | HPD | -
(arm) | H2O + L-metanephrine + O2 -> pmet_HMR_6747 | cytosol | - | MAOB or MAOA | -
(arm) | 3-methoxy-4-hydroxyphenylglycolaldehyde + H2O + NAD+ -> pmet_HMR_6748 | cytosol | - | ALDH3B1 or ALDH3A1 or ALDH3B2 or ALDH1A3 | -
(arm) | 3-methoxy-4-hydroxyphenylglycolaldehyde + H2O + NADP+ -> pmet_HMR_6749 | cytosol | - | ALDH3B1 or ALDH3A1 or ALDH3B2 or ALDH1A3 | -
(arm) | H2O + normetanephrine + O2 -> pmet_HMR_6751 | cytosol | - | MAOB or MAOA | -
(arm) | 3,4-dihydroxymandelaldehyde + H2O + NAD+ -> pmet_HMR_6753 | cytosol | - | ALDH3B1 or ALDH3A1 or ALDH3B2 or ALDH1A3 | -
(arm) | 3,4-dihydroxymandelaldehyde + H2O + NADP+ -> pmet_HMR_6754 | cytosol | - | ALDH3B1 or ALDH3A1 or ALDH3B2 or ALDH1A3 | -
(arm) | 3,4-dihydroxymandelate + SAM -> pmet_HMR_6755 | cytosol | - | COMT or LRRC51 | -
(arm) | 3,4-dihydroxymandelaldehyde + H+ + NADH -> pmet_HMR_6756 | cytosol | - | ADHFE1 or ADH6 or ADH1A or ADH7 or ADH1B or ADH5 or ADH1C | -
(arm) | 3,4-dihydroxyphenylacetaldehyde + H2O + NAD+ -> pmet_HMR_6760 | cytosol | - | ALDH3B1 or ALDH3A1 or ALDH3B2 or ALDH1A3 | -
(arm) | 3,4-dihydroxyphenylacetaldehyde + H2O + NADP+ -> pmet_HMR_6761 | cytosol | - | ALDH3B1 or ALDH3A1 or ALDH3B2 or ALDH1A3 | -
(arm) | 3,4-dihydroxyphenylacetate + SAM -> pmet_HMR_6762 | cytosol | - | COMT or LRRC51 | -
(arm) | 3-methoxytyramine + H2O + O2 -> pmet_HMR_6764 | cytosol | - | MAOB or MAOA | -
(arm) | 3-methoxy-4-hydroxyphenylacetaldehyde + H2O + NAD+ -> pmet_HMR_6766 | cytosol | - | ALDH3B1 or ALDH3A1 or ALDH3B2 or ALDH1A3 | -
(arm) | 3-methoxy-4-hydroxyphenylacetaldehyde + H2O + NADP+ -> pmet_HMR_6767 | cytosol | - | ALDH3B1 or ALDH3A1 or ALDH3B2 or ALDH1A3 | -
(arm) | 4-hydroxyphenylacetaldehyde + H2O + NAD+ -> pmet_HMR_6790 | cytosol | - | ALDH3B1 or ALDH3A1 or ALDH3B2 or ALDH1A3 | -
(arm) | 4-hydroxyphenylacetaldehyde + H2O + NADP+ -> pmet_HMR_6791 | cytosol | - | ALDH3B1 or ALDH3A1 or ALDH3B2 or ALDH1A3 | -
(arm) | 3,5,3-triiodo-L-thyronine-beta-D-glucuronoside + UDP -> pmet_HMR_6798 | cytosol | - | UGT2A3 or UGT2B28 or UGT3A1 or UGT3A2 or UGT2B7 or UGT2B15 or UGT2B17 or UGT2B11 | -
(arm) | 3,5,3,5-tetraiodo-L-thyronine-beta-D-glucuronoside + UDP -> pmet_HMR_6800 | cytosol | - | UGT2A3 or UGT2B28 or UGT3A1 or UGT3A2 or UGT2B7 or UGT2B15 or UGT2B17 or UGT2B11 | -
(arm) | thyroxine + UDP-glucuronate -> pmet_HMR_6801 | endoplasmic reticulum | - | UGT2A3 or UGT2B28 or UGT3A1 or UGT3A2 or UGT2B7 or UGT2B15 or UGT2B17 or UGT2B11 | -
(arm) | 5-S-glutathionyl-dopamine -> pmet_HMR_6811 | cytosol | - | MGST1 or GSTO2 or GSTP1 or MGST2 or GSTT2 or GSTZ1 or GSTT2B or GSTM1 or GSTM5 or GSTM3 or MGST3 or GSTO1 or HPGDS or GSTM4 or GSTA4 or GSTA3 or GSTA5 or GSTK1 or GSTM2 or GSTA1 or GSTA2 | -
(arm) | 5-S-glutathionyl-aminochrome reduced -> pmet_HMR_6815 | cytosol | - | MGST1 or GSTO2 or GSTP1 or MGST2 or GSTT2 or GSTZ1 or GSTT2B or GSTM1 or GSTM5 or GSTM3 or MGST3 or GSTO1 or HPGDS or GSTM4 or GSTA4 or GSTA3 or GSTA5 or GSTK1 or GSTM2 or GSTA1 or GSTA2 | -
(arm) | 3,3-diiodo-L-thyronine + iodide + NADP+ -> pmet_HMR_6827 | endoplasmic reticulum | - | DIO3 or DIO2 or DIO1 | -
(No1) | 3,3-diiodo-L-thyronine-4-O-sulfate [cytosol] + H2O [cytosol] + 4.28669e-05 prot_P08842 [extracellular] -> 3,3-diiodo-L-thyronine [cytosol] + sulfate [cytosol] | several | - | STS | -
(arm) | 3,3-diiodo-L-thyronine + iodide + NADP+ -> pmet_HMR_6826 | cytosol | - | DIO3 or DIO2 or DIO1 | -
(arm) | 3,3-diiodo-L-thyronine + PAPS -> pmet_HMR_6829 | cytosol | - | NDST1 or UST or CHST10 or CHST8 or SULT4A1 or CHST5 or HS6ST1 or CHST4 or CHST7 or HS2ST1 or CHST9 or GAL3ST2 or NDST3 or NDST2 or HS6ST2 or SULT1B1 or CHST2 or GAL3ST3 or CHST6 or GAL3ST4 or SULT1C4 or SULT1C2 | -
(arm) | 3,3-diiodo-L-thyronine + iodide + NADP+ -> pmet_HMR_6834 | cytosol | - | DIO2 or DIO1 | -
(arm) | 3,3-diiodo-L-thyronine + iodide + NADP+ -> pmet_HMR_6835 | endoplasmic reticulum | - | DIO2 or DIO1 | -
(arm) | 3,3,5-triiodo-L-thyronine-beta-D-glucuronoside + UDP -> pmet_HMR_6836 | cytosol | - | UGT2A3 or UGT2B28 or UGT3A1 or UGT3A2 or UGT2B7 or UGT2B15 or UGT2B17 or UGT2B11 | -
(arm) | reverse triiodthyronine + UDP-glucuronate -> pmet_HMR_6837 | endoplasmic reticulum | - | UGT2A3 or UGT2B28 or UGT3A1 or UGT3A2 or UGT2B7 or UGT2B15 or UGT2B17 or UGT2B11 | -
(No1) | 3,5,3-triiodothyronine-4-sulfate [cytosol] + H2O [cytosol] + 4.28669e-05 prot_P08842 [extracellular] -> reverse triiodthyronine [cytosol] + sulfate [cytosol] | several | - | STS | -
(arm) | PAPS + reverse triiodthyronine -> pmet_HMR_6838 | cytosol | - | SULT1B1 or SULT1C2 | -
(reversible) (arm) | NADPH + reverse triiodthyronine -> pmet_HMR_6834_REV | cytosol | - | DIO2 or DIO1 | -
(reversible) (arm) | reverse triiodthyronine + UDP-glucuronate -> pmet_HMR_6836_REV | cytosol | - | UGT2A3 or UGT2B28 or UGT3A1 or UGT3A2 or UGT2B7 or UGT2B15 or UGT2B17 or UGT2B11 | -
(arm) | 3,5-diiodo-L-thyronine + iodide + NADP+ -> pmet_HMR_6841 | endoplasmic reticulum | - | DIO2 or DIO1 | -
(arm) | 3,5-diiodo-L-thyronine-beta-D-glucuronoside + UDP -> pmet_HMR_6842 | cytosol | - | UGT2A3 or UGT2B28 or UGT3A1 or UGT3A2 or UGT2B7 or UGT2B15 or UGT2B17 or UGT2B11 | -
(No1) | 3,5-diiodo-L-thyronine-4-O-sulfate [cytosol] + H2O [cytosol] + 4.28669e-05 prot_P08842 [extracellular] -> 3,5-diiodo-L-thyronine [cytosol] + sulfate [cytosol] | several | - | STS | -
(arm) | 3,5-diiodo-L-thyronine + PAPS -> pmet_HMR_6844 | cytosol | - | SULT1B1 or SULT1C2 | -
(reversible) (arm) | 3,5-diiodo-L-thyronine + UDP-glucuronate -> pmet_HMR_6842_REV | cytosol | - | UGT2A3 or UGT2B28 or UGT3A1 or UGT3A2 or UGT2B7 or UGT2B15 or UGT2B17 or UGT2B11 | -
(arm) | 3,5-diiodo-L-thyronine + NADPH -> pmet_HMR_6849 | endoplasmic reticulum | - | DIO2 or DIO1 | -
(No1) | 3-monoiodo-L-thyronine-4-O-sulfate [cytosol] + H2O [cytosol] + 4.28669e-05 prot_P08842 [extracellular] -> 3-monoiodo-L-thyronine [cytosol] + sulfate [cytosol] | several | - | STS | -
(arm) | 3-monoiodo-L-thyronine + PAPS -> pmet_HMR_6850 | cytosol | - | SULT1B1 or SULT1C2 | -
(arm) | iodide + NADP+ + triiodothyronine -> pmet_HMR_6854 | cytosol | - | DIO2 or DIO1 | -
(arm) | iodide + NADP+ + triiodothyronine -> pmet_HMR_6855 | endoplasmic reticulum | - | DIO2 or DIO1 | -
(arm) | 5-S-glutathionyl-L-dopa -> pmet_HMR_6883 | cytosol | - | MGST1 or GSTO2 or GSTP1 or MGST2 or GSTT2 or GSTZ1 or GSTT2B or GSTM1 or GSTM5 or GSTM3 or MGST3 or GSTO1 or HPGDS or GSTM4 or GSTA4 or GSTA3 or GSTA5 or GSTK1 or GSTM2 or GSTA1 or GSTA2 | -
(arm) | O2 + phenylalanine -> pmet_HMR_7628 | cytosol | - | PRDX6 or EPX or PXDN or LPO | -
(No1) | 2-phenylacetamide [cytosol] + H2O [cytosol] + 3.08642e-05 prot_Q6GMR7 [extracellular] -> NH3 [cytosol] + phenylacetate [cytosol] | several | - | FAAH2 | -
(No1) | O2 [cytosol] + phenylalanine [cytosol] + tetrahydrobiopterin [cytosol] + 4.22155e-05 prot_P00439 [extracellular] -> 4alpha-hydroxytetrahydrobiopterin [cytosol] + tyrosine [cytosol] | several | - | PAH | -
(reversible) (arm) | glutamate + H2O + xanthurenate -> pmet_HMR_4246_REV | cytosol | - | AADAT or KYAT3 or KYAT1 | -
(reversible) (arm) | glutamate + phenylpyruvate -> pmet_HMR_6725_REV | cytosol | - | GOT1 or GOT2 or TAT | -
(reversible) (arm) | SAH + vanillylmandelate -> pmet_HMR_6755_REV | cytosol | - | COMT or LRRC51 | -
(reversible) (arm) | 3,4-dihydroxyphenylethyleneglycol + NAD+ -> pmet_HMR_6756_REV | cytosol | - | ADHFE1 or ADH6 or ADH1A or ADH7 or ADH1B or ADH5 or ADH1C | -
(reversible) (arm) | triiodothyronine + UDP-glucuronate -> pmet_HMR_6798_REV | cytosol | - | UGT2A3 or UGT2B28 or UGT3A1 or UGT3A2 or UGT2B7 or UGT2B15 or UGT2B17 or UGT2B11 | -
(reversible) (arm) | thyroxine + UDP-glucuronate -> pmet_HMR_6800_REV | cytosol | - | UGT2A3 or UGT2B28 or UGT3A1 or UGT3A2 or UGT2B7 or UGT2B15 or UGT2B17 or UGT2B11 | -
(reversible) (arm) | dopamine-O-quinone + 2 H2O -> pmet_HMR_6808_REV | cytosol | - | PRDX6 or EPX or PXDN or LPO | -
(reversible) (arm) | dopamine-O-quinone + GSH -> pmet_HMR_6811_REV | cytosol | - | MGST1 or GSTO2 or GSTP1 or MGST2 or GSTT2 or GSTZ1 or GSTT2B or GSTM1 or GSTM5 or GSTM3 or MGST3 or GSTO1 or HPGDS or GSTM4 or GSTA4 or GSTA3 or GSTA5 or GSTK1 or GSTM2 or GSTA1 or GSTA2 | -
(reversible) (arm) | dopamine-O-quinone + H2O2 -> pmet_HMR_6813_REV | cytosol | - | MPO or TPO or PRDX6 or EPX or LPO | -
(reversible) (arm) | NADPH + triiodothyronine -> pmet_HMR_6826_REV | cytosol | - | DIO3 or DIO2 or DIO1 | -
(reversible) (arm) | NADPH + triiodothyronine -> pmet_HMR_6827_REV | endoplasmic reticulum | - | DIO3 or DIO2 or DIO1 | -
(reversible) (arm) | NADPH + reverse triiodthyronine -> pmet_HMR_6835_REV | endoplasmic reticulum | - | DIO2 or DIO1 | -
(reversible) (arm) | NADPH + triiodothyronine -> pmet_HMR_6841_REV | endoplasmic reticulum | - | DIO2 or DIO1 | -
(reversible) (arm) | 3-monoiodo-L-thyronine + iodide + NADP+ -> pmet_HMR_6849_REV | endoplasmic reticulum | - | DIO2 or DIO1 | -
(reversible) (arm) | NADPH + thyroxine -> pmet_HMR_6854_REV | cytosol | - | DIO2 or DIO1 | -
(reversible) (arm) | NADPH + thyroxine -> pmet_HMR_6855_REV | endoplasmic reticulum | - | DIO2 or DIO1 | -
(arm) | dopaminochrome + 2 H+ + H2O -> pmet_HMR_6813 | cytosol | - | MPO or TPO or PRDX6 or EPX or LPO | -
(No1) | dopaminochrome [cytosol] + H+ [cytosol] + NADPH [cytosol] + 9.92063e-05 prot_Q08257 [extracellular] -> leukoaminochrome [cytosol] + NADP+ [cytosol] | several | - | CRYZ | -
(reversible) (No1) | leukoaminochrome [cytosol] + NADP+ [cytosol] + 9.92063e-05 prot_Q08257 [extracellular] -> dopaminochrome [cytosol] + H+ [cytosol] + NADPH [cytosol] | several | - | CRYZ | -
(reversible) (arm) | dopaminochrome + GSH -> pmet_HMR_6815_REV | cytosol | - | MGST1 or GSTO2 or GSTP1 or MGST2 or GSTT2 or GSTZ1 or GSTT2B or GSTM1 or GSTM5 or GSTM3 or MGST3 or GSTO1 or HPGDS or GSTM4 or GSTA4 or GSTA3 or GSTA5 or GSTK1 or GSTM2 or GSTA1 or GSTA2 | -

Subsystem: Phenylalanine, tyrosine and tryptophan biosynthesis